v1 (niazchebuet/mazie_CH): Reactions with no subsystem (part 41 of 94)
Organism: Zea mays
2256 reactions and 3193 genes.

reaction | equation | compartment | EC | gene rule | PMID
R00636[c]: 2-oxo-acid carboxy-lyase (aldehyde-forming) | 2-Oxo Acid ⇌ CO2 + Aldehyde |  Bundle sheath cytosol | - | AC197705.4_FG or LOC103642047 or LOC542651 or LOC103642047 or LOC542376 or LOC103642047 or LOC103634444 or LOC103642047 or GRMZM2G038170 or LOC103642047 or LOC541919 or LOC542651 or LOC542376 or LOC542651 or LOC103634444 or LOC542651 or GRMZM2G038170 or LOC542651 or LOC541919 or LOC542376 or LOC103634444 or LOC542376 or GRMZM2G038170 or LOC542376 or LOC541919 or LOC103634444 or GRMZM2G038170 or LOC103634444 or LOC541919 or GRMZM2G038170 or LOC541919 | -
R01853[c]: RCH2NH2 oxygen oxidoreductase(deaminating)(flavin-containing)|RCH2NH2 oxygen oxidoreductase (deaminating) (copper-containing) | H2O + Oxygen + Aliphatic-Amines ⇌ Ammonia + Hydrogen Peroxide + Aldehyde |  Bundle sheath cytosol | - | LOC103641531 or LOC100502189 or LOC103641531 or GRMZM2G009114 or LOC103641531 or LOC103626931 or LOC103641531 or AC186500.3_FGP001 or LOC103641531 or GRMZM2G139028 or LOC103641531 or AC197757.3_FGP003 or LOC103641531 or GRMZM2G430115 or LOC103641531 or LOC100279491 or LOC103641531 or GRMZM2G473915 or LOC103641531 or LOC100383438 or LOC100502189 or GRMZM2G009114 or LOC100502189 or LOC103626931 or LOC100502189 or AC186500.3_FGP001 or LOC100502189 or GRMZM2G139028 or LOC100502189 or AC197757.3_FGP003 or LOC100502189 or GRMZM2G430115 or LOC100502189 or LOC100279491 or LOC100502189 or GRMZM2G473915 or LOC100502189 or LOC100383438 or GRMZM2G009114 or LOC103626931 or GRMZM2G009114 or AC186500.3_FGP001 or GRMZM2G009114 or GRMZM2G139028 or GRMZM2G009114 or AC197757.3_FGP003 or GRMZM2G009114 or GRMZM2G430115 or GRMZM2G009114 or LOC100279491 or GRMZM2G009114 or GRMZM2G473915 or GRMZM2G009114 or LOC100383438 or LOC103626931 or AC186500.3_FGP001 or LOC103626931 or GRMZM2G139028 or LOC103626931 or AC197757.3_FGP003 or LOC103626931 or GRMZM2G430115 or LOC103626931 or LOC100279491 or LOC103626931 or GRMZM2G473915 or LOC103626931 or LOC100383438 or AC186500.3_FGP001 or GRMZM2G139028 or AC186500.3_FGP001 or AC197757.3_FGP003 or AC186500.3_FGP001 or GRMZM2G430115 or AC186500.3_FGP001 or LOC100279491 or AC186500.3_FGP001 or GRMZM2G473915 or AC186500.3_FGP001 or LOC100383438 or GRMZM2G139028 or AC197757.3_FGP003 or GRMZM2G139028 or GRMZM2G430115 or GRMZM2G139028 or LOC100279491 or GRMZM2G139028 or GRMZM2G473915 or GRMZM2G139028 or LOC100383438 or AC197757.3_FGP003 or GRMZM2G430115 or AC197757.3_FGP003 or LOC100279491 or AC197757.3_FGP003 or GRMZM2G473915 or AC197757.3_FGP003 or LOC100383438 or GRMZM2G430115 or LOC100279491 or GRMZM2G430115 or GRMZM2G473915 or GRMZM2G430115 or LOC100383438 or LOC100279491 or GRMZM2G473915 or LOC100279491 or LOC100383438 or GRMZM2G473915 or LOC100383438 | -
MR00675[d] | H2O + Oxygen + Primary-Amines ⇌ Ammonia + Hydrogen Peroxide + Aldehyde |  Mesophyll cytosol | - | LOC103641531 or LOC100502189 or LOC103641531 or GRMZM2G009114 or LOC103641531 or LOC103626931 or LOC103641531 or AC186500.3_FGP001 or LOC103641531 or GRMZM2G139028 or LOC103641531 or AC197757.3_FGP003 or LOC103641531 or GRMZM2G430115 or LOC103641531 or LOC100279491 or LOC103641531 or GRMZM2G473915 or LOC103641531 or LOC100383438 or LOC100502189 or GRMZM2G009114 or LOC100502189 or LOC103626931 or LOC100502189 or AC186500.3_FGP001 or LOC100502189 or GRMZM2G139028 or LOC100502189 or AC197757.3_FGP003 or LOC100502189 or GRMZM2G430115 or LOC100502189 or LOC100279491 or LOC100502189 or GRMZM2G473915 or LOC100502189 or LOC100383438 or GRMZM2G009114 or LOC103626931 or GRMZM2G009114 or AC186500.3_FGP001 or GRMZM2G009114 or GRMZM2G139028 or GRMZM2G009114 or AC197757.3_FGP003 or GRMZM2G009114 or GRMZM2G430115 or GRMZM2G009114 or LOC100279491 or GRMZM2G009114 or GRMZM2G473915 or GRMZM2G009114 or LOC100383438 or LOC103626931 or AC186500.3_FGP001 or LOC103626931 or GRMZM2G139028 or LOC103626931 or AC197757.3_FGP003 or LOC103626931 or GRMZM2G430115 or LOC103626931 or LOC100279491 or LOC103626931 or GRMZM2G473915 or LOC103626931 or LOC100383438 or AC186500.3_FGP001 or GRMZM2G139028 or AC186500.3_FGP001 or AC197757.3_FGP003 or AC186500.3_FGP001 or GRMZM2G430115 or AC186500.3_FGP001 or LOC100279491 or AC186500.3_FGP001 or GRMZM2G473915 or AC186500.3_FGP001 or LOC100383438 or GRMZM2G139028 or AC197757.3_FGP003 or GRMZM2G139028 or GRMZM2G430115 or GRMZM2G139028 or LOC100279491 or GRMZM2G139028 or GRMZM2G473915 or GRMZM2G139028 or LOC100383438 or AC197757.3_FGP003 or GRMZM2G430115 or AC197757.3_FGP003 or LOC100279491 or AC197757.3_FGP003 or GRMZM2G473915 or AC197757.3_FGP003 or LOC100383438 or GRMZM2G430115 or LOC100279491 or GRMZM2G430115 or GRMZM2G473915 or GRMZM2G430115 or LOC100383438 or LOC100279491 or GRMZM2G473915 or LOC100279491 or LOC100383438 or GRMZM2G473915 or LOC100383438 | -
R00636[d]: 2-oxo-acid carboxy-lyase (aldehyde-forming) | 2-Oxo Acid ⇌ CO2 + Aldehyde |  Mesophyll cytosol | - | AC197705.4_FG or LOC103642047 or LOC542651 or LOC103642047 or LOC542376 or LOC103642047 or LOC103634444 or LOC103642047 or GRMZM2G038170 or LOC103642047 or LOC541919 or LOC542651 or LOC542376 or LOC542651 or LOC103634444 or LOC542651 or GRMZM2G038170 or LOC542651 or LOC541919 or LOC542376 or LOC103634444 or LOC542376 or GRMZM2G038170 or LOC542376 or LOC541919 or LOC103634444 or GRMZM2G038170 or LOC103634444 or LOC541919 or GRMZM2G038170 or LOC541919 | -
R01853[d]: RCH2NH2 oxygen oxidoreductase(deaminating)(flavin-containing)|RCH2NH2 oxygen oxidoreductase (deaminating) (copper-containing) | H2O + Oxygen + Aliphatic-Amines ⇌ Ammonia + Hydrogen Peroxide + Aldehyde |  Mesophyll cytosol | - | LOC103641531 or LOC100502189 or LOC103641531 or GRMZM2G009114 or LOC103641531 or LOC103626931 or LOC103641531 or AC186500.3_FGP001 or LOC103641531 or GRMZM2G139028 or LOC103641531 or AC197757.3_FGP003 or LOC103641531 or GRMZM2G430115 or LOC103641531 or LOC100279491 or LOC103641531 or GRMZM2G473915 or LOC103641531 or LOC100383438 or LOC100502189 or GRMZM2G009114 or LOC100502189 or LOC103626931 or LOC100502189 or AC186500.3_FGP001 or LOC100502189 or GRMZM2G139028 or LOC100502189 or AC197757.3_FGP003 or LOC100502189 or GRMZM2G430115 or LOC100502189 or LOC100279491 or LOC100502189 or GRMZM2G473915 or LOC100502189 or LOC100383438 or GRMZM2G009114 or LOC103626931 or GRMZM2G009114 or AC186500.3_FGP001 or GRMZM2G009114 or GRMZM2G139028 or GRMZM2G009114 or AC197757.3_FGP003 or GRMZM2G009114 or GRMZM2G430115 or GRMZM2G009114 or LOC100279491 or GRMZM2G009114 or GRMZM2G473915 or GRMZM2G009114 or LOC100383438 or LOC103626931 or AC186500.3_FGP001 or LOC103626931 or GRMZM2G139028 or LOC103626931 or AC197757.3_FGP003 or LOC103626931 or GRMZM2G430115 or LOC103626931 or LOC100279491 or LOC103626931 or GRMZM2G473915 or LOC103626931 or LOC100383438 or AC186500.3_FGP001 or GRMZM2G139028 or AC186500.3_FGP001 or AC197757.3_FGP003 or AC186500.3_FGP001 or GRMZM2G430115 or AC186500.3_FGP001 or LOC100279491 or AC186500.3_FGP001 or GRMZM2G473915 or AC186500.3_FGP001 or LOC100383438 or GRMZM2G139028 or AC197757.3_FGP003 or GRMZM2G139028 or GRMZM2G430115 or GRMZM2G139028 or LOC100279491 or GRMZM2G139028 or GRMZM2G473915 or GRMZM2G139028 or LOC100383438 or AC197757.3_FGP003 or GRMZM2G430115 or AC197757.3_FGP003 or LOC100279491 or AC197757.3_FGP003 or GRMZM2G473915 or AC197757.3_FGP003 or LOC100383438 or GRMZM2G430115 or LOC100279491 or GRMZM2G430115 or GRMZM2G473915 or GRMZM2G430115 or LOC100383438 or LOC100279491 or GRMZM2G473915 or LOC100279491 or LOC100383438 or GRMZM2G473915 or LOC100383438 | -
MR00677[c] | H2O + Tetradecanoyl-CoA ⇌ H+ + CoA + Tetradecanoic Acid |  Bundle sheath cytosol | - | LOC100216902 or LOC100286019 or LOC100216902 or GRMZM2G433002 or LOC100216902 or LOC542694 or LOC100216902 or LOC100193420 or LOC100286019 or GRMZM2G433002 or LOC100286019 or LOC542694 or LOC100286019 or LOC100193420 or GRMZM2G433002 or LOC542694 or GRMZM2G433002 or LOC100193420 or LOC542694 or LOC100193420 | -
MR00677[d] | H2O + Tetradecanoyl-CoA ⇌ H+ + CoA + Tetradecanoic Acid |  Mesophyll cytosol | - | LOC100216902 or LOC100286019 or LOC100216902 or GRMZM2G433002 or LOC100216902 or LOC542694 or LOC100216902 or LOC100193420 or LOC100286019 or GRMZM2G433002 or LOC100286019 or LOC542694 or LOC100286019 or LOC100193420 or GRMZM2G433002 or LOC542694 or GRMZM2G433002 or LOC100193420 or LOC542694 or LOC100193420 | -
MR00678[x] | H2O + Lauroyl-CoA → H+ + CoA + Dodecanoate |  Bundle Sheath Peroxisome | - | LOC100216902 or LOC100286019 or LOC100216902 or GRMZM2G433002 or LOC100216902 or LOC542694 or LOC100216902 or LOC100193420 or LOC100286019 or GRMZM2G433002 or LOC100286019 or LOC542694 or LOC100286019 or LOC100193420 or GRMZM2G433002 or LOC542694 or GRMZM2G433002 or LOC100193420 or LOC542694 or LOC100193420 | -
MR00319[x] | H+ + Oxygen + NADPH + Dodecanoate → NADP + H2O + 12-Hydroxydodecanoic Acid |  Bundle Sheath Peroxisome | - | - | -
MR00679[x] | H2O + Decanoyl-CoA → H+ + CoA + Decanoic Acid |  Bundle Sheath Peroxisome | - | LOC100216902 or LOC100286019 or LOC100216902 or GRMZM2G433002 or LOC100216902 or LOC542694 or LOC100216902 or LOC100193420 or LOC100286019 or GRMZM2G433002 or LOC100286019 or LOC542694 or LOC100286019 or LOC100193420 or GRMZM2G433002 or LOC542694 or GRMZM2G433002 or LOC100193420 or LOC542694 or LOC100193420 | -
MR00320[x] | NADP + Ho- + Decanoic Acid → NADPH + 10-Hydroxydecanoate |  Bundle Sheath Peroxisome | - | - | -
MR00680[c] | H2O + arachidoyl-CoA ⇌ CoA + Arachidic_Acid |  Bundle sheath cytosol | - | LOC100191529 or LOC100277871 or LOC100191529 or LOC100286193 or LOC100191529 or LOC100273486 or LOC100191529 or LOC100216902 or LOC100191529 or LOC103635012 or LOC100191529 or GRMZM2G049565 or LOC100191529 or LOC100286019 or LOC100191529 or LOC100383169 or LOC100191529 or GRMZM2G433002 or LOC100191529 or LOC103627510 or LOC100191529 or LOC103627511 or LOC100191529 or LOC542694 or LOC100191529 or LOC100502341 or LOC100191529 or LOC103646099 or LOC100191529 or LOC100278796 or LOC100191529 or LOC103647590 or LOC100191529 or LOC103647590 or LOC100191529 or LOC103649312 or LOC100191529 or LOC100193420 or LOC100191529 or LOC103644824 or LOC100191529 or LOC100283760 or LOC100277871 or LOC100286193 or LOC100277871 or LOC100273486 or LOC100277871 or LOC100216902 or LOC100277871 or LOC103635012 or LOC100277871 or GRMZM2G049565 or LOC100277871 or LOC100286019 or LOC100277871 or LOC100383169 or LOC100277871 or GRMZM2G433002 or LOC100277871 or LOC103627510 or LOC100277871 or LOC103627511 or LOC100277871 or LOC542694 or LOC100277871 or LOC100502341 or LOC100277871 or LOC103646099 or LOC100277871 or LOC100278796 or LOC100277871 or LOC103647590 or LOC100277871 or LOC103647590 or LOC100277871 or LOC103649312 or LOC100277871 or LOC100193420 or LOC100277871 or LOC103644824 or LOC100277871 or LOC100283760 or LOC100286193 or LOC100273486 or LOC100286193 or LOC100216902 or LOC100286193 or LOC103635012 or LOC100286193 or GRMZM2G049565 or LOC100286193 or LOC100286019 or LOC100286193 or LOC100383169 or LOC100286193 or GRMZM2G433002 or LOC100286193 or LOC103627510 or LOC100286193 or LOC103627511 or LOC100286193 or LOC542694 or LOC100286193 or LOC100502341 or LOC100286193 or LOC103646099 or LOC100286193 or LOC100278796 or LOC100286193 or LOC103647590 or LOC100286193 or LOC103647590 or LOC100286193 or LOC103649312 or LOC100286193 or LOC100193420 or LOC100286193 or LOC103644824 or LOC100286193 or LOC100283760 or LOC100273486 or LOC100216902 or LOC100273486 or LOC103635012 or LOC100273486 or GRMZM2G049565 or LOC100273486 or LOC100286019 or LOC100273486 or LOC100383169 or LOC100273486 or GRMZM2G433002 or LOC100273486 or LOC103627510 or LOC100273486 or LOC103627511 or LOC100273486 or LOC542694 or LOC100273486 or LOC100502341 or LOC100273486 or LOC103646099 or LOC100273486 or LOC100278796 or LOC100273486 or LOC103647590 or LOC100273486 or LOC103647590 or LOC100273486 or LOC103649312 or LOC100273486 or LOC100193420 or LOC100273486 or LOC103644824 or LOC100273486 or LOC100283760 or LOC100216902 or LOC103635012 or LOC100216902 or GRMZM2G049565 or LOC100216902 or LOC100286019 or LOC100216902 or LOC100383169 or LOC100216902 or GRMZM2G433002 or LOC100216902 or LOC103627510 or LOC100216902 or LOC103627511 or LOC100216902 or LOC542694 or LOC100216902 or LOC100502341 or LOC100216902 or LOC103646099 or LOC100216902 or LOC100278796 or LOC100216902 or LOC103647590 or LOC100216902 or LOC103647590 or LOC100216902 or LOC103649312 or LOC100216902 or LOC100193420 or LOC100216902 or LOC103644824 or LOC100216902 or LOC100283760 or LOC103635012 or GRMZM2G049565 or LOC103635012 or LOC100286019 or LOC103635012 or LOC100383169 or LOC103635012 or GRMZM2G433002 or LOC103635012 or LOC103627510 or LOC103635012 or LOC103627511 or LOC103635012 or LOC542694 or LOC103635012 or LOC100502341 or LOC103635012 or LOC103646099 or LOC103635012 or LOC100278796 or LOC103635012 or LOC103647590 or LOC103635012 or LOC103647590 or LOC103635012 or LOC103649312 or LOC103635012 or LOC100193420 or LOC103635012 or LOC103644824 or LOC103635012 or LOC100283760 or GRMZM2G049565 or LOC100286019 or GRMZM2G049565 or LOC100383169 or GRMZM2G049565 or GRMZM2G433002 or GRMZM2G049565 or LOC103627510 or GRMZM2G049565 or LOC103627511 or GRMZM2G049565 or LOC542694 or GRMZM2G049565 or LOC100502341 or GRMZM2G049565 or LOC103646099 or GRMZM2G049565 or LOC100278796 or GRMZM2G049565 or LOC103647590 or GRMZM2G049565 or LOC103647590 or GRMZM2G049565 or LOC103649312 or GRMZM2G049565 or LOC100193420 or GRMZM2G049565 or LOC103644824 or GRMZM2G049565 or LOC100283760 or LOC100286019 or LOC100383169 or LOC100286019 or GRMZM2G433002 or LOC100286019 or LOC103627510 or LOC100286019 or LOC103627511 or LOC100286019 or LOC542694 or LOC100286019 or LOC100502341 or LOC100286019 or LOC103646099 or LOC100286019 or LOC100278796 or LOC100286019 or LOC103647590 or LOC100286019 or LOC103647590 or LOC100286019 or LOC103649312 or LOC100286019 or LOC100193420 or LOC100286019 or LOC103644824 or LOC100286019 or LOC100283760 or LOC100383169 or GRMZM2G433002 or LOC100383169 or LOC103627510 or LOC100383169 or LOC103627511 or LOC100383169 or LOC542694 or LOC100383169 or LOC100502341 or LOC100383169 or LOC103646099 or LOC100383169 or LOC100278796 or LOC100383169 or LOC103647590 or LOC100383169 or LOC103647590 or LOC100383169 or LOC103649312 or LOC100383169 or LOC100193420 or LOC100383169 or LOC103644824 or LOC100383169 or LOC100283760 or GRMZM2G433002 or LOC103627510 or GRMZM2G433002 or LOC103627511 or GRMZM2G433002 or LOC542694 or GRMZM2G433002 or LOC100502341 or GRMZM2G433002 or LOC103646099 or GRMZM2G433002 or LOC100278796 or GRMZM2G433002 or LOC103647590 or GRMZM2G433002 or LOC103647590 or GRMZM2G433002 or LOC103649312 or GRMZM2G433002 or LOC100193420 or GRMZM2G433002 or LOC103644824 or GRMZM2G433002 or LOC100283760 or LOC103627510 or LOC103627511 or LOC103627510 or LOC542694 or LOC103627510 or LOC100502341 or LOC103627510 or LOC103646099 or LOC103627510 or LOC100278796 or LOC103627510 or LOC103647590 or LOC103627510 or LOC103647590 or LOC103627510 or LOC103649312 or LOC103627510 or LOC100193420 or LOC103627510 or LOC103644824 or LOC103627510 or LOC100283760 or LOC103627511 or LOC542694 or LOC103627511 or LOC100502341 or LOC103627511 or LOC103646099 or LOC103627511 or LOC100278796 or LOC103627511 or LOC103647590 or LOC103627511 or LOC103647590 or LOC103627511 or LOC103649312 or LOC103627511 or LOC100193420 or LOC103627511 or LOC103644824 or LOC103627511 or LOC100283760 or LOC542694 or LOC100502341 or LOC542694 or LOC103646099 or LOC542694 or LOC100278796 or LOC542694 or LOC103647590 or LOC542694 or LOC103647590 or LOC542694 or LOC103649312 or LOC542694 or LOC100193420 or LOC542694 or LOC103644824 or LOC542694 or LOC100283760 or LOC100502341 or LOC103646099 or LOC100502341 or LOC100278796 or LOC100502341 or LOC103647590 or LOC100502341 or LOC103647590 or LOC100502341 or LOC103649312 or LOC100502341 or LOC100193420 or LOC100502341 or LOC103644824 or LOC100502341 or LOC100283760 or LOC103646099 or LOC100278796 or LOC103646099 or LOC103647590 or LOC103646099 or LOC103647590 or LOC103646099 or LOC103649312 or LOC103646099 or LOC100193420 or LOC103646099 or LOC103644824 or LOC103646099 or LOC100283760 or LOC100278796 or LOC103647590 or LOC100278796 or LOC103647590 or LOC100278796 or LOC103649312 or LOC100278796 or LOC100193420 or LOC100278796 or LOC103644824 or LOC100278796 or LOC100283760 or LOC103647590 or LOC103647590 or LOC103647590 or LOC103649312 or LOC103647590 or LOC100193420 or LOC103647590 or LOC103644824 or LOC103647590 or LOC100283760 or LOC103647590 or LOC103649312 or LOC103647590 or LOC100193420 or LOC103647590 or LOC103644824 or LOC103647590 or LOC100283760 or LOC103649312 or LOC100193420 or LOC103649312 or LOC103644824 or LOC103649312 or LOC100283760 or LOC100193420 or LOC103644824 or LOC100193420 or LOC100283760 or LOC103644824 or LOC100283760 | -
MR00680[d] | H2O + arachidoyl-CoA ⇌ CoA + Arachidic_Acid |  Mesophyll cytosol | - | LOC100191529 or LOC100277871 or LOC100191529 or LOC100286193 or LOC100191529 or LOC100273486 or LOC100191529 or LOC100216902 or LOC100191529 or LOC103635012 or LOC100191529 or GRMZM2G049565 or LOC100191529 or LOC100286019 or LOC100191529 or LOC100383169 or LOC100191529 or GRMZM2G433002 or LOC100191529 or LOC103627510 or LOC100191529 or LOC103627511 or LOC100191529 or LOC542694 or LOC100191529 or LOC100502341 or LOC100191529 or LOC103646099 or LOC100191529 or LOC100278796 or LOC100191529 or LOC103647590 or LOC100191529 or LOC103647590 or LOC100191529 or LOC103649312 or LOC100191529 or LOC100193420 or LOC100191529 or LOC103644824 or LOC100191529 or LOC100283760 or LOC100277871 or LOC100286193 or LOC100277871 or LOC100273486 or LOC100277871 or LOC100216902 or LOC100277871 or LOC103635012 or LOC100277871 or GRMZM2G049565 or LOC100277871 or LOC100286019 or LOC100277871 or LOC100383169 or LOC100277871 or GRMZM2G433002 or LOC100277871 or LOC103627510 or LOC100277871 or LOC103627511 or LOC100277871 or LOC542694 or LOC100277871 or LOC100502341 or LOC100277871 or LOC103646099 or LOC100277871 or LOC100278796 or LOC100277871 or LOC103647590 or LOC100277871 or LOC103647590 or LOC100277871 or LOC103649312 or LOC100277871 or LOC100193420 or LOC100277871 or LOC103644824 or LOC100277871 or LOC100283760 or LOC100286193 or LOC100273486 or LOC100286193 or LOC100216902 or LOC100286193 or LOC103635012 or LOC100286193 or GRMZM2G049565 or LOC100286193 or LOC100286019 or LOC100286193 or LOC100383169 or LOC100286193 or GRMZM2G433002 or LOC100286193 or LOC103627510 or LOC100286193 or LOC103627511 or LOC100286193 or LOC542694 or LOC100286193 or LOC100502341 or LOC100286193 or LOC103646099 or LOC100286193 or LOC100278796 or LOC100286193 or LOC103647590 or LOC100286193 or LOC103647590 or LOC100286193 or LOC103649312 or LOC100286193 or LOC100193420 or LOC100286193 or LOC103644824 or LOC100286193 or LOC100283760 or LOC100273486 or LOC100216902 or LOC100273486 or LOC103635012 or LOC100273486 or GRMZM2G049565 or LOC100273486 or LOC100286019 or LOC100273486 or LOC100383169 or LOC100273486 or GRMZM2G433002 or LOC100273486 or LOC103627510 or LOC100273486 or LOC103627511 or LOC100273486 or LOC542694 or LOC100273486 or LOC100502341 or LOC100273486 or LOC103646099 or LOC100273486 or LOC100278796 or LOC100273486 or LOC103647590 or LOC100273486 or LOC103647590 or LOC100273486 or LOC103649312 or LOC100273486 or LOC100193420 or LOC100273486 or LOC103644824 or LOC100273486 or LOC100283760 or LOC100216902 or LOC103635012 or LOC100216902 or GRMZM2G049565 or LOC100216902 or LOC100286019 or LOC100216902 or LOC100383169 or LOC100216902 or GRMZM2G433002 or LOC100216902 or LOC103627510 or LOC100216902 or LOC103627511 or LOC100216902 or LOC542694 or LOC100216902 or LOC100502341 or LOC100216902 or LOC103646099 or LOC100216902 or LOC100278796 or LOC100216902 or LOC103647590 or LOC100216902 or LOC103647590 or LOC100216902 or LOC103649312 or LOC100216902 or LOC100193420 or LOC100216902 or LOC103644824 or LOC100216902 or LOC100283760 or LOC103635012 or GRMZM2G049565 or LOC103635012 or LOC100286019 or LOC103635012 or LOC100383169 or LOC103635012 or GRMZM2G433002 or LOC103635012 or LOC103627510 or LOC103635012 or LOC103627511 or LOC103635012 or LOC542694 or LOC103635012 or LOC100502341 or LOC103635012 or LOC103646099 or LOC103635012 or LOC100278796 or LOC103635012 or LOC103647590 or LOC103635012 or LOC103647590 or LOC103635012 or LOC103649312 or LOC103635012 or LOC100193420 or LOC103635012 or LOC103644824 or LOC103635012 or LOC100283760 or GRMZM2G049565 or LOC100286019 or GRMZM2G049565 or LOC100383169 or GRMZM2G049565 or GRMZM2G433002 or GRMZM2G049565 or LOC103627510 or GRMZM2G049565 or LOC103627511 or GRMZM2G049565 or LOC542694 or GRMZM2G049565 or LOC100502341 or GRMZM2G049565 or LOC103646099 or GRMZM2G049565 or LOC100278796 or GRMZM2G049565 or LOC103647590 or GRMZM2G049565 or LOC103647590 or GRMZM2G049565 or LOC103649312 or GRMZM2G049565 or LOC100193420 or GRMZM2G049565 or LOC103644824 or GRMZM2G049565 or LOC100283760 or LOC100286019 or LOC100383169 or LOC100286019 or GRMZM2G433002 or LOC100286019 or LOC103627510 or LOC100286019 or LOC103627511 or LOC100286019 or LOC542694 or LOC100286019 or LOC100502341 or LOC100286019 or LOC103646099 or LOC100286019 or LOC100278796 or LOC100286019 or LOC103647590 or LOC100286019 or LOC103647590 or LOC100286019 or LOC103649312 or LOC100286019 or LOC100193420 or LOC100286019 or LOC103644824 or LOC100286019 or LOC100283760 or LOC100383169 or GRMZM2G433002 or LOC100383169 or LOC103627510 or LOC100383169 or LOC103627511 or LOC100383169 or LOC542694 or LOC100383169 or LOC100502341 or LOC100383169 or LOC103646099 or LOC100383169 or LOC100278796 or LOC100383169 or LOC103647590 or LOC100383169 or LOC103647590 or LOC100383169 or LOC103649312 or LOC100383169 or LOC100193420 or LOC100383169 or LOC103644824 or LOC100383169 or LOC100283760 or GRMZM2G433002 or LOC103627510 or GRMZM2G433002 or LOC103627511 or GRMZM2G433002 or LOC542694 or GRMZM2G433002 or LOC100502341 or GRMZM2G433002 or LOC103646099 or GRMZM2G433002 or LOC100278796 or GRMZM2G433002 or LOC103647590 or GRMZM2G433002 or LOC103647590 or GRMZM2G433002 or LOC103649312 or GRMZM2G433002 or LOC100193420 or GRMZM2G433002 or LOC103644824 or GRMZM2G433002 or LOC100283760 or LOC103627510 or LOC103627511 or LOC103627510 or LOC542694 or LOC103627510 or LOC100502341 or LOC103627510 or LOC103646099 or LOC103627510 or LOC100278796 or LOC103627510 or LOC103647590 or LOC103627510 or LOC103647590 or LOC103627510 or LOC103649312 or LOC103627510 or LOC100193420 or LOC103627510 or LOC103644824 or LOC103627510 or LOC100283760 or LOC103627511 or LOC542694 or LOC103627511 or LOC100502341 or LOC103627511 or LOC103646099 or LOC103627511 or LOC100278796 or LOC103627511 or LOC103647590 or LOC103627511 or LOC103647590 or LOC103627511 or LOC103649312 or LOC103627511 or LOC100193420 or LOC103627511 or LOC103644824 or LOC103627511 or LOC100283760 or LOC542694 or LOC100502341 or LOC542694 or LOC103646099 or LOC542694 or LOC100278796 or LOC542694 or LOC103647590 or LOC542694 or LOC103647590 or LOC542694 or LOC103649312 or LOC542694 or LOC100193420 or LOC542694 or LOC103644824 or LOC542694 or LOC100283760 or LOC100502341 or LOC103646099 or LOC100502341 or LOC100278796 or LOC100502341 or LOC103647590 or LOC100502341 or LOC103647590 or LOC100502341 or LOC103649312 or LOC100502341 or LOC100193420 or LOC100502341 or LOC103644824 or LOC100502341 or LOC100283760 or LOC103646099 or LOC100278796 or LOC103646099 or LOC103647590 or LOC103646099 or LOC103647590 or LOC103646099 or LOC103649312 or LOC103646099 or LOC100193420 or LOC103646099 or LOC103644824 or LOC103646099 or LOC100283760 or LOC100278796 or LOC103647590 or LOC100278796 or LOC103647590 or LOC100278796 or LOC103649312 or LOC100278796 or LOC100193420 or LOC100278796 or LOC103644824 or LOC100278796 or LOC100283760 or LOC103647590 or LOC103647590 or LOC103647590 or LOC103649312 or LOC103647590 or LOC100193420 or LOC103647590 or LOC103644824 or LOC103647590 or LOC100283760 or LOC103647590 or LOC103649312 or LOC103647590 or LOC100193420 or LOC103647590 or LOC103644824 or LOC103647590 or LOC100283760 or LOC103649312 or LOC100193420 or LOC103649312 or LOC103644824 or LOC103649312 or LOC100283760 or LOC100193420 or LOC103644824 or LOC100193420 or LOC100283760 or LOC103644824 or LOC100283760 | -